One subsystem of AGORA2 Catenibacterium mitsuokai DSM 15897, a genome-scale metabolic model of Catenibacterium mitsuokai DSM 15897, version 2.01: 4 reactions and 3 genes.

reaction | equation | compartment | EC | gene rule | PMID
Adenine Phosphoribosyltransferase | Adenine + 5-Phospho-alpha-D-ribose 1-diphosphate -> AMP + Diphosphate | cytosol | 2.4.2.7, 2.4.2.8 | 451640.5.peg.1289 | -
Guanine Phosphoribosyltransferase | Guanine + 5-Phospho-alpha-D-ribose 1-diphosphate -> GMP + Diphosphate | cytosol | 2.4.2.22, 2.4.2.7, 2.4.2.8 | 451640.5.peg.518 | -
Hypoxanthine Phosphoribosyltransferase (Hypoxanthine) | Hypoxanthine + 5-Phospho-alpha-D-ribose 1-diphosphate -> IMP + Diphosphate | cytosol | 2.4.2.8 | 451640.5.peg.518 | -
uracil phosphoribosyltransferase | 5-Phospho-alpha-D-ribose 1-diphosphate + uracil -> Diphosphate + UMP | cytosol | 2.4.2.9 | 451640.5.peg.2050 | -

Subsystem: Nucleotide salvage pathway